Exchange/demand reaction in an organism or community that the file does not name
Subsystem of MegaModel for ASV00041;seqs=738577;samples=964 from 1 members (ModelSEED/MicrobiomeNotebooks), a genome-scale metabolic model of an organism or community that the file does not name. It holds 114 reactions and 106 genes.
The model file names no subsystems; reactions are grouped by the subsystem or pathway that their identifiers have in BiGG, VMH, KEGG or MetaCyc, so a group may be only a fragment of its pathway.

1. Demand for ATP, Cytosolic (DM_atp_c_)
   ATP + H2O -> ADP + H+ + phosphate  (cytosol)

2. DNA replication (dreplication)
   -> DNA replication  (cytosol)
   Genes: C8D73_RS05965 and C8D73_RS00635 and C8D73_RS04835 and C8D73_RS02005 and C8D73_RS10500 and (C8D73_RS01705 or C8D73_RS09120 or C8D73_RS04960) and C8D73_RS03935 and C8D73_RS04955 and C8D73_RS00590 and C8D73_RS05960 and C8D73_RS10620 and C8D73_RS02345 and unknown gene and C8D73_RS06010 and unknown gene and (C8D73_RS01885 or C8D73_RS00945) and unknown genes and C8D73_RS00585 and unknown gene and C8D73_RS05990 and C8D73_RS00830 and unknown gene

3. Protein biosynthesis (pbiosynthesis)
   -> Protein biosynthesis  (cytosol)
   Genes: C8D73_RS04935 and C8D73_RS04930 and C8D73_RS03150 and C8D73_RS02890 and C8D73_RS07270 and C8D73_RS02950 and C8D73_RS02970 and C8D73_RS03260 and C8D73_RS02960 and C8D73_RS03760 and C8D73_RS00595 and C8D73_RS02295 and C8D73_RS02580 and C8D73_RS03975 and C8D73_RS02925 and C8D73_RS02940 and unknown gene and C8D73_RS03035 and C8D73_RS02975 and C8D73_RS05955 and C8D73_RS03015 and C8D73_RS02980 and C8D73_RS06835 and C8D73_RS03770 and C8D73_RS02965 and C8D73_RS10520 and C8D73_RS02995 and C8D73_RS10480 and C8D73_RS03010 and C8D73_RS00820 and C8D73_RS02920 and C8D73_RS02835 and C8D73_RS02915 and (C8D73_RS10610 or C8D73_RS02880) and C8D73_RS03030 and C8D73_RS06710 and C8D73_RS03870 and C8D73_RS06365 and C8D73_RS01010 and C8D73_RS00680 and C8D73_RS02575 and C8D73_RS02545 and C8D73_RS06360 and C8D73_RS01590 and C8D73_RS03000 and C8D73_RS02930 and C8D73_RS04940 and C8D73_RS02325 and C8D73_RS02945 and C8D73_RS02830 and C8D73_RS03920 and C8D73_RS02060 and C8D73_RS02475 and C8D73_RS02540 and C8D73_RS02595 and C8D73_RS02990 and C8D73_RS02985 and C8D73_RS10615 and (C8D73_RS06550 or C8D73_RS03265) and unknown gene and C8D73_RS10625 and C8D73_RS02870 and C8D73_RS03180 and C8D73_RS02420 and C8D73_RS02935 and C8D73_RS02715 and C8D73_RS01475 and C8D73_RS03005 and C8D73_RS02895 and C8D73_RS06705 and C8D73_RS02885 and C8D73_RS02955 and C8D73_RS02125 and C8D73_RS03155 and C8D73_RS00885 and C8D73_RS08345 and C8D73_RS03160

4. RNA transcription (rtranscription)
   -> RNA transcription  (cytosol)
   Genes: C8D73_RS03145 and C8D73_RS03140 and C8D73_RS02875 and C8D73_RS02000 and C8D73_RS02305 and unknown genes and C8D73_RS03430 and unknown gene and C8D73_RS00925 and C8D73_RS05950 and unknown gene and C8D73_RS02375

Boundary reactions, cytosol, leaves the system: Biotin; Ubiquinol-8.

Boundary reactions, extracellular space, both ways: meso-2,6-Diaminoheptanedioate; Malonate; L-cysteate(1-); Acetoacetate; Adenosylcobalamin; 2-Oxoglutarate; L-alanine; L-alanyl-L-aspartate; L-alanyl-L-glutamine; L-alanyl-L-glutamate; L-alanylglycine; L-alanyl-L-histidine; L-alanyl-L-leucine; L-alanyl-L-threonine; L-arabinose; L-asparagine; L-aspartate; Biotin; Butyrate; butanesulfonate; benzoate; Benzamide; calcium(2+); Cob(I)alamin; Cob(II)alamin; Cadmium; L-cysteinylglycine; Citrate; Chloride; Carbon dioxide; Co2+; chromate; Cu2+; 2-deoxyadenosine; 2-deoxy-D-ribose; ethanesulfonate; Fe2+; Fe3+; Folate; Formate; Fumarate; D-Galactonate; D-glucose; L-glutamine; L-glutamate; Glycyl-L-asparagine; Glycyl-L-aspartate; glycine betaine; Glycerol 3-phosphate; Gly-Cys; Glycyl-L-glutamine; Glycyl-L-glutamate; Glycylleucine; Glycyl-L-methionine; Glycylphenylalanine; Glycylproline; Glycyl-L-tyrosine; proton; Water; hexanesulfonate; Hg2+; Hypoxanthine; L-isoleucine; Isethionic acid; potassium; L-leucine; L-malate; Maltose; Maltohexaose; maltotriose; D-Methionine; L-methionine; L-methionyl-L-alanine; L-methionine-R-sulfoxide; L-Methionine Sulfoxide; magnesium; Mn2+; 3-(n-Morpholino)Propanesulfonic Acid; Menaquinone 7; methanesulfonate; Sodium; Nicotinate; Ammonium; O2; Lead; L-phenylalanine; Protoheme; hydrogenphosphate; (R)-Pantothenate; Propionate; L-proline; Putrescine; Ubiquinone-8; D-ribose; sulfate; Spermidine; Succinate; sulfoacetate; Taurine; Thiamin; Thymidine; L-tyrosine; uracil; L-valine; aldehydo-D-xylose; Zinc.

Boundary reactions, cytosol, both ways: Produced biomass; Peptidoglycan polymer (n-1 subunits).

Genes: C8D73_RS05965, C8D73_RS00635, C8D73_RS04835, C8D73_RS02005, C8D73_RS10500, C8D73_RS01705, C8D73_RS09120, C8D73_RS04960, C8D73_RS03935, C8D73_RS04955, C8D73_RS00590, C8D73_RS05960, C8D73_RS10620, C8D73_RS02345, C8D73_RS06010, C8D73_RS01885, C8D73_RS00945, C8D73_RS00585, C8D73_RS05990, C8D73_RS00830, C8D73_RS04935, C8D73_RS04930, C8D73_RS03150, C8D73_RS02890, C8D73_RS07270, C8D73_RS02950, C8D73_RS02970, C8D73_RS03260, C8D73_RS02960, C8D73_RS03760, C8D73_RS00595, C8D73_RS02295, C8D73_RS02580, C8D73_RS03975, C8D73_RS02925, C8D73_RS02940, C8D73_RS03035, C8D73_RS02975, C8D73_RS05955, C8D73_RS03015, C8D73_RS02980, C8D73_RS06835, C8D73_RS03770, C8D73_RS02965, C8D73_RS10520, C8D73_RS02995, C8D73_RS10480, C8D73_RS03010, C8D73_RS00820, C8D73_RS02920, C8D73_RS02835, C8D73_RS02915, C8D73_RS10610, C8D73_RS02880, C8D73_RS03030, C8D73_RS06710, C8D73_RS03870, C8D73_RS06365, C8D73_RS01010, C8D73_RS00680, C8D73_RS02575, C8D73_RS02545, C8D73_RS06360, C8D73_RS01590, C8D73_RS03000, C8D73_RS02930, C8D73_RS04940, C8D73_RS02325, C8D73_RS02945, C8D73_RS02830, C8D73_RS03920, C8D73_RS02060, C8D73_RS02475, C8D73_RS02540, C8D73_RS02595, C8D73_RS02990, C8D73_RS02985, C8D73_RS10615, C8D73_RS06550, C8D73_RS03265, C8D73_RS10625, C8D73_RS02870, C8D73_RS03180, C8D73_RS02420, C8D73_RS02935, C8D73_RS02715, C8D73_RS01475, C8D73_RS03005, C8D73_RS02895, C8D73_RS06705, C8D73_RS02885, C8D73_RS02955, C8D73_RS02125, C8D73_RS03155, C8D73_RS00885, C8D73_RS08345, C8D73_RS03160, C8D73_RS03145, C8D73_RS03140, C8D73_RS02875, C8D73_RS02000, C8D73_RS02305, C8D73_RS03430, C8D73_RS00925, C8D73_RS05950, C8D73_RS02375